A KEGG organism pathway
Organism: Kangiella profundi (Prokaryotes > Bacteria > other Gammaproteobacteria > Kangiella)
Derived from the reference map by orthology, which does not show that the pathway is active here.

[Reaction sequence 1]
(1) Acetyl-[acyl-carrier protein] + Malonyl-[acyl-carrier protein] => Acetoacetyl-[acp]. Acetyl-[acyl-carrier protein] + Malonyl-[acyl-carrier protein] <=> Acetoacetyl-[acp] + CO2 + Acyl-carrier protein (R04355, EC 2.3.1.179, 2.3.1.41). Catalysed by 3-oxoacyl-[acyl-carrier-protein] synthase I: CW740_09815, CW740_12150; 3-oxoacyl-[acyl-carrier-protein] synthase II: fabF (CW740_05700), CW740_12165.
(2) Acetoacetyl-[acp] => (3R)-3-Hydroxybutanoyl-[acyl-carrier protein]. (3R)-3-Hydroxybutanoyl-[acyl-carrier protein] + NADP+ <=> Acetoacetyl-[acp] + NADPH + H+ (R04533, EC 1.1.1.100). Catalysed by 3-oxoacyl-[acyl-carrier protein] reductase: CW740_01680, fabG (CW740_05690), CW740_12160.
(3) (3R)-3-Hydroxybutanoyl-[acyl-carrier protein] => But-2-enoyl-[acyl-carrier protein]. (3R)-3-Hydroxybutanoyl-[acyl-carrier protein] <=> But-2-enoyl-[acyl-carrier protein] + H2O (R04428, EC 4.2.1.59). Catalysed by 3-hydroxyacyl-[acyl-carrier protein] dehydratase / trans-2-decenoyl-[acyl-carrier protein] isomerase: CW740_09810; 3-hydroxyacyl-[acyl-carrier-protein] dehydratase: fabZ (CW740_08870).
(4) But-2-enoyl-[acyl-carrier protein] => Butyryl-[acp]. Butyryl-[acp] + NAD+ <=> But-2-enoyl-[acyl-carrier protein] + NADH + H+ (R04429, EC 1.3.1.9). Catalysed by enoyl-[acyl-carrier protein] reductase / trans-2-enoyl-CoA reductase (NAD+): CW740_02750.
(5) Butyryl-[acp] + Malonyl-[acyl-carrier protein] => 3-Oxohexanoyl-[acp]. Butyryl-[acp] + Malonyl-[acyl-carrier protein] <=> 3-Oxohexanoyl-[acp] + CO2 + Acyl-carrier protein (R04952, EC 2.3.1.179, 2.3.1.41). Catalysed by 3-oxoacyl-[acyl-carrier-protein] synthase I: CW740_09815, CW740_12150; 3-oxoacyl-[acyl-carrier-protein] synthase II: fabF, CW740_12165.
(6) 3-Oxohexanoyl-[acp] => (3R)-3-Hydroxyhexanoyl-[acyl-carrier protein]. (3R)-3-Hydroxyhexanoyl-[acyl-carrier protein] + NADP+ <=> 3-Oxohexanoyl-[acp] + NADPH + H+ (R04953, EC 1.1.1.100). Catalysed by 3-oxoacyl-[acyl-carrier protein] reductase: CW740_01680, fabG, CW740_12160.
(7) (3R)-3-Hydroxyhexanoyl-[acyl-carrier protein] => trans-Hex-2-enoyl-[acp]. (3R)-3-Hydroxyhexanoyl-[acyl-carrier protein] <=> trans-Hex-2-enoyl-[acp] + H2O (R04954, EC 4.2.1.59). Catalysed by 3-hydroxyacyl-[acyl-carrier protein] dehydratase / trans-2-decenoyl-[acyl-carrier protein] isomerase: CW740_09810; 3-hydroxyacyl-[acyl-carrier-protein] dehydratase: fabZ.
(8) trans-Hex-2-enoyl-[acp] => Hexanoyl-[acp]. Hexanoyl-[acp] + NAD+ <=> trans-Hex-2-enoyl-[acp] + NADH + H+ (R04955, EC 1.3.1.9). Catalysed by enoyl-[acyl-carrier protein] reductase / trans-2-enoyl-CoA reductase (NAD+): CW740_02750.
(9) Hexanoyl-[acp] + Malonyl-[acyl-carrier protein] => 3-Oxooctanoyl-[acp]. Hexanoyl-[acp] + Malonyl-[acyl-carrier protein] <=> 3-Oxooctanoyl-[acp] + CO2 + Acyl-carrier protein (R04957, EC 2.3.1.179, 2.3.1.41). Catalysed by 3-oxoacyl-[acyl-carrier-protein] synthase I: CW740_09815, CW740_12150; 3-oxoacyl-[acyl-carrier-protein] synthase II: fabF, CW740_12165.
(10) 3-Oxooctanoyl-[acp] => (3R)-3-Hydroxyoctanoyl-[acyl-carrier protein]. (3R)-3-Hydroxyoctanoyl-[acyl-carrier protein] + NADP+ <=> 3-Oxooctanoyl-[acp] + NADPH + H+ (R04536, EC 1.1.1.100). Catalysed by 3-oxoacyl-[acyl-carrier protein] reductase: CW740_01680, fabG, CW740_12160.
(11) (3R)-3-Hydroxyoctanoyl-[acyl-carrier protein] => trans-Oct-2-enoyl-[acp]. (3R)-3-Hydroxyoctanoyl-[acyl-carrier protein] <=> trans-Oct-2-enoyl-[acp] + H2O (R04537, EC 4.2.1.59). Catalysed by 3-hydroxyacyl-[acyl-carrier protein] dehydratase / trans-2-decenoyl-[acyl-carrier protein] isomerase: CW740_09810; 3-hydroxyacyl-[acyl-carrier-protein] dehydratase: fabZ.
(12) trans-Oct-2-enoyl-[acp] => Octanoyl-[acp]. Octanoyl-[acp] + NAD+ <=> trans-Oct-2-enoyl-[acp] + NADH + H+ (R04958, EC 1.3.1.9). Catalysed by enoyl-[acyl-carrier protein] reductase / trans-2-enoyl-CoA reductase (NAD+): CW740_02750.
(13) Octanoyl-[acp] + Malonyl-[acyl-carrier protein] => 3-Oxodecanoyl-[acp]. Octanoyl-[acp] + Malonyl-[acyl-carrier protein] <=> 3-Oxodecanoyl-[acp] + CO2 + Acyl-carrier protein (R04960, EC 2.3.1.179, 2.3.1.41). Catalysed by 3-oxoacyl-[acyl-carrier-protein] synthase I: CW740_09815, CW740_12150; 3-oxoacyl-[acyl-carrier-protein] synthase II: fabF, CW740_12165.
(14) 3-Oxodecanoyl-[acp] => (3R)-3-Hydroxydecanoyl-[acyl-carrier protein]. (3R)-3-Hydroxydecanoyl-[acyl-carrier protein] + NADP+ <=> 3-Oxodecanoyl-[acp] + NADPH (R04534, EC 1.1.1.100). Catalysed by 3-oxoacyl-[acyl-carrier protein] reductase: CW740_01680, fabG, CW740_12160.
(15) (3R)-3-Hydroxydecanoyl-[acyl-carrier protein] => trans-Dec-2-enoyl-[acp]. (3R)-3-Hydroxydecanoyl-[acyl-carrier protein] <=> trans-Dec-2-enoyl-[acp] + H2O (R04535, EC 4.2.1.59). Catalysed by 3-hydroxyacyl-[acyl-carrier protein] dehydratase / trans-2-decenoyl-[acyl-carrier protein] isomerase: CW740_09810; 3-hydroxyacyl-[acyl-carrier-protein] dehydratase: fabZ.
(16) trans-Dec-2-enoyl-[acp] => Decanoyl-[acp]. Decanoyl-[acp] + NAD+ <=> trans-Dec-2-enoyl-[acp] + NADH + H+ (R04961, EC 1.3.1.9). Catalysed by enoyl-[acyl-carrier protein] reductase / trans-2-enoyl-CoA reductase (NAD+): CW740_02750.
(17) Decanoyl-[acp] + Malonyl-[acyl-carrier protein] => 3-Oxododecanoyl-[acp]. Decanoyl-[acp] + Malonyl-[acyl-carrier protein] <=> 3-Oxododecanoyl-[acp] + CO2 + Acyl-carrier protein (R04963, EC 2.3.1.179, 2.3.1.41). Catalysed by 3-oxoacyl-[acyl-carrier-protein] synthase I: CW740_09815, CW740_12150; 3-oxoacyl-[acyl-carrier-protein] synthase II: fabF, CW740_12165.
(18) 3-Oxododecanoyl-[acp] => (3R)-3-Hydroxydodecanoyl-[acyl-carrier protein]. (3R)-3-Hydroxydodecanoyl-[acyl-carrier protein] + NADP+ <=> 3-Oxododecanoyl-[acp] + NADPH + H+ (R04964, EC 1.1.1.100). Catalysed by 3-oxoacyl-[acyl-carrier protein] reductase: CW740_01680, fabG, CW740_12160.
(19) (3R)-3-Hydroxydodecanoyl-[acyl-carrier protein] => trans-Dodec-2-enoyl-[acp]. (3R)-3-Hydroxydodecanoyl-[acyl-carrier protein] <=> trans-Dodec-2-enoyl-[acp] + H2O (R04965, EC 4.2.1.59). Catalysed by 3-hydroxyacyl-[acyl-carrier protein] dehydratase / trans-2-decenoyl-[acyl-carrier protein] isomerase: CW740_09810; 3-hydroxyacyl-[acyl-carrier-protein] dehydratase: fabZ.
(20) trans-Dodec-2-enoyl-[acp] => Dodecanoyl-[acyl-carrier protein]. Dodecanoyl-[acyl-carrier protein] + NAD+ <=> trans-Dodec-2-enoyl-[acp] + NADH + H+ (R04724, EC 1.3.1.9). Catalysed by enoyl-[acyl-carrier protein] reductase / trans-2-enoyl-CoA reductase (NAD+): CW740_02750.
(21) Dodecanoyl-[acyl-carrier protein] + Malonyl-[acyl-carrier protein] => 3-Oxotetradecanoyl-[acp]. Dodecanoyl-[acyl-carrier protein] + Malonyl-[acyl-carrier protein] <=> 3-Oxotetradecanoyl-[acp] + CO2 + Acyl-carrier protein (R04726, EC 2.3.1.179, 2.3.1.41). Catalysed by 3-oxoacyl-[acyl-carrier-protein] synthase I: CW740_09815, CW740_12150; 3-oxoacyl-[acyl-carrier-protein] synthase II: fabF, CW740_12165.
(22) 3-Oxotetradecanoyl-[acp] => (3R)-3-Hydroxytetradecanoyl-[acyl-carrier protein]. (3R)-3-Hydroxytetradecanoyl-[acyl-carrier protein] + NADP+ <=> 3-Oxotetradecanoyl-[acp] + NADPH + H+ (R04566, EC 1.1.1.100). Catalysed by 3-oxoacyl-[acyl-carrier protein] reductase: CW740_01680, fabG, CW740_12160.
(23) (3R)-3-Hydroxytetradecanoyl-[acyl-carrier protein] => trans-Tetradec-2-enoyl-[acp]. (3R)-3-Hydroxytetradecanoyl-[acyl-carrier protein] <=> trans-Tetradec-2-enoyl-[acp] + H2O (R04568, EC 4.2.1.59). Catalysed by 3-hydroxyacyl-[acyl-carrier protein] dehydratase / trans-2-decenoyl-[acyl-carrier protein] isomerase: CW740_09810; 3-hydroxyacyl-[acyl-carrier-protein] dehydratase: fabZ.
(24) trans-Tetradec-2-enoyl-[acp] => Tetradecanoyl-[acp]. Tetradecanoyl-[acp] + NAD+ <=> trans-Tetradec-2-enoyl-[acp] + NADH + H+ (R04966, EC 1.3.1.9). Catalysed by enoyl-[acyl-carrier protein] reductase / trans-2-enoyl-CoA reductase (NAD+): CW740_02750.
(25) Tetradecanoyl-[acp] + Malonyl-[acyl-carrier protein] => 3-Oxohexadecanoyl-[acp]. Tetradecanoyl-[acp] + Malonyl-[acyl-carrier protein] <=> 3-Oxohexadecanoyl-[acp] + CO2 + Acyl-carrier protein (R04968, EC 2.3.1.179, 2.3.1.41). Catalysed by 3-oxoacyl-[acyl-carrier-protein] synthase I: CW740_09815, CW740_12150; 3-oxoacyl-[acyl-carrier-protein] synthase II: fabF, CW740_12165.
(26) 3-Oxohexadecanoyl-[acp] => (3R)-3-Hydroxypalmitoyl-[acyl-carrier protein]. (3R)-3-Hydroxypalmitoyl-[acyl-carrier protein] + NADP+ <=> 3-Oxohexadecanoyl-[acp] + NADPH + H+ (R04543, EC 1.1.1.100). Catalysed by 3-oxoacyl-[acyl-carrier protein] reductase: CW740_01680, fabG, CW740_12160.
(27) (3R)-3-Hydroxypalmitoyl-[acyl-carrier protein] => trans-Hexadec-2-enoyl-[acp]. (3R)-3-Hydroxypalmitoyl-[acyl-carrier protein] <=> trans-Hexadec-2-enoyl-[acp] + H2O (R04544, EC 4.2.1.59). Catalysed by 3-hydroxyacyl-[acyl-carrier protein] dehydratase / trans-2-decenoyl-[acyl-carrier protein] isomerase: CW740_09810; 3-hydroxyacyl-[acyl-carrier-protein] dehydratase: fabZ.
(28) trans-Hexadec-2-enoyl-[acp] => Hexadecanoyl-[acp]. Hexadecanoyl-[acp] + NAD+ <=> trans-Hexadec-2-enoyl-[acp] + NADH + H+ (R04969, EC 1.3.1.9). Catalysed by enoyl-[acyl-carrier protein] reductase / trans-2-enoyl-CoA reductase (NAD+): CW740_02750.

[Reaction sequence 2 (genes listed for only part of it)]
(1) Palmitoyl-CoA => trans-Hexadec-2-enoyl-CoA. Palmitoyl-CoA + FAD <=> trans-Hexadec-2-enoyl-CoA + FADH2 (R01279, EC 1.3.99.-). Catalysed by acyl-CoA dehydrogenase: fadE (CW740_03650), fadE (CW740_05555).
(2) trans-Hexadec-2-enoyl-CoA <=> (S)-3-Hydroxyhexadecanoyl-CoA. (S)-3-Hydroxyhexadecanoyl-CoA <=> trans-Hexadec-2-enoyl-CoA + H2O (R04738, EC 4.2.1.17). Catalysed by 3-hydroxyacyl-CoA dehydrogenase / enoyl-CoA hydratase / 3-hydroxybutyryl-CoA epimerase: CW740_09280; 3-hydroxyacyl-CoA dehydrogenase / enoyl-CoA hydratase / 3-hydroxybutyryl-CoA epimerase / enoyl-CoA isomerase: CW740_00070.
(3) (S)-3-Hydroxyhexadecanoyl-CoA <=> 3-Oxopalmitoyl-CoA. (S)-3-Hydroxyhexadecanoyl-CoA + NAD+ <=> 3-Oxopalmitoyl-CoA + NADH + H+ (R04737, EC 1.1.1.35). Catalysed by 3-hydroxyacyl-CoA dehydrogenase / enoyl-CoA hydratase / 3-hydroxybutyryl-CoA epimerase: CW740_09280; 3-hydroxyacyl-CoA dehydrogenase / enoyl-CoA hydratase / 3-hydroxybutyryl-CoA epimerase / enoyl-CoA isomerase: CW740_00070.
(4) 3-Oxopalmitoyl-CoA <=> Tetradecanoyl-CoA + Acetyl-CoA. Tetradecanoyl-CoA + Acetyl-CoA <=> CoA + 3-Oxopalmitoyl-CoA (R03991, EC 2.3.1.16). Catalysed by acetyl-CoA acyltransferase: CW740_00075, CW740_09285.
(5) Tetradecanoyl-CoA => trans-Tetradec-2-enoyl-CoA. Tetradecanoyl-CoA + FAD <=> trans-Tetradec-2-enoyl-CoA + FADH2 (R03990, EC 1.3.99.-). Catalysed by acyl-CoA dehydrogenase: fadE.
(6) trans-Tetradec-2-enoyl-CoA <=> (S)-3-Hydroxytetradecanoyl-CoA. (S)-3-Hydroxytetradecanoyl-CoA <=> trans-Tetradec-2-enoyl-CoA + H2O (R04740, EC 4.2.1.17). Catalysed by 3-hydroxyacyl-CoA dehydrogenase / enoyl-CoA hydratase / 3-hydroxybutyryl-CoA epimerase: CW740_09280; 3-hydroxyacyl-CoA dehydrogenase / enoyl-CoA hydratase / 3-hydroxybutyryl-CoA epimerase / enoyl-CoA isomerase: CW740_00070.
(7) (S)-3-Hydroxytetradecanoyl-CoA <=> 3-Oxotetradecanoyl-CoA. (S)-3-Hydroxytetradecanoyl-CoA + NAD+ <=> 3-Oxotetradecanoyl-CoA + NADH (R04739, EC 1.1.1.35). Catalysed by 3-hydroxyacyl-CoA dehydrogenase / enoyl-CoA hydratase / 3-hydroxybutyryl-CoA epimerase: CW740_09280; 3-hydroxyacyl-CoA dehydrogenase / enoyl-CoA hydratase / 3-hydroxybutyryl-CoA epimerase / enoyl-CoA isomerase: CW740_00070.
(8) 3-Oxotetradecanoyl-CoA <=> Lauroyl-CoA + Acetyl-CoA. Lauroyl-CoA + Acetyl-CoA <=> CoA + 3-Oxotetradecanoyl-CoA (R03858, EC 2.3.1.16). Catalysed by acetyl-CoA acyltransferase: CW740_00075, CW740_09285.
(9) Lauroyl-CoA => 2-trans-Dodecenoyl-CoA. Lauroyl-CoA + FAD <=> 2-trans-Dodecenoyl-CoA + FADH2 (R03857, EC 1.3.99.-). Catalysed by acyl-CoA dehydrogenase: fadE.
(10) 2-trans-Dodecenoyl-CoA <=> (S)-3-Hydroxydodecanoyl-CoA. (S)-3-Hydroxydodecanoyl-CoA <=> 2-trans-Dodecenoyl-CoA + H2O (R04170, EC 4.2.1.17). Catalysed by 3-hydroxyacyl-CoA dehydrogenase / enoyl-CoA hydratase / 3-hydroxybutyryl-CoA epimerase: CW740_09280; 3-hydroxyacyl-CoA dehydrogenase / enoyl-CoA hydratase / 3-hydroxybutyryl-CoA epimerase / enoyl-CoA isomerase: CW740_00070.
(11) (S)-3-Hydroxydodecanoyl-CoA <=> 3-Oxododecanoyl-CoA. (S)-3-Hydroxydodecanoyl-CoA + NAD+ <=> 3-Oxododecanoyl-CoA + NADH + H+ (R04741, EC 1.1.1.35). Catalysed by 3-hydroxyacyl-CoA dehydrogenase / enoyl-CoA hydratase / 3-hydroxybutyryl-CoA epimerase: CW740_09280; 3-hydroxyacyl-CoA dehydrogenase / enoyl-CoA hydratase / 3-hydroxybutyryl-CoA epimerase / enoyl-CoA isomerase: CW740_00070.
(12) 3-Oxododecanoyl-CoA <=> Decanoyl-CoA + Acetyl-CoA. Decanoyl-CoA + Acetyl-CoA <=> CoA + 3-Oxododecanoyl-CoA (R04742, EC 2.3.1.16). Catalysed by acetyl-CoA acyltransferase: CW740_00075, CW740_09285.
(13) Decanoyl-CoA => trans-Dec-2-enoyl-CoA. Decanoyl-CoA + FAD <=> trans-Dec-2-enoyl-CoA + FADH2 (R04754, EC 1.3.99.-). Catalysed by acyl-CoA dehydrogenase: fadE.
(14) trans-Dec-2-enoyl-CoA <=> (S)-Hydroxydecanoyl-CoA. (S)-Hydroxydecanoyl-CoA <=> trans-Dec-2-enoyl-CoA + H2O (R04744, EC 4.2.1.17). Catalysed by 3-hydroxyacyl-CoA dehydrogenase / enoyl-CoA hydratase / 3-hydroxybutyryl-CoA epimerase: CW740_09280; 3-hydroxyacyl-CoA dehydrogenase / enoyl-CoA hydratase / 3-hydroxybutyryl-CoA epimerase / enoyl-CoA isomerase: CW740_00070.
(15) (S)-Hydroxydecanoyl-CoA <=> 3-Oxodecanoyl-CoA. Reaction R04743. No gene is listed for this step.
(16) 3-Oxodecanoyl-CoA <=> Octanoyl-CoA + Acetyl-CoA. Octanoyl-CoA + Acetyl-CoA <=> CoA + 3-Oxodecanoyl-CoA (R03778, EC 2.3.1.16). Catalysed by acetyl-CoA acyltransferase: CW740_00075, CW740_09285.
(17) Octanoyl-CoA => trans-Oct-2-enoyl-CoA. Octanoyl-CoA + FAD <=> trans-Oct-2-enoyl-CoA + FADH2 (R03777, EC 1.3.99.-). Catalysed by acyl-CoA dehydrogenase: fadE.
(18) trans-Oct-2-enoyl-CoA <=> (S)-3-Hydroxyoctanoyl-CoA. (S)-3-Hydroxyoctanoyl-CoA <=> trans-Oct-2-enoyl-CoA + H2O (R04746, EC 4.2.1.17). Catalysed by 3-hydroxyacyl-CoA dehydrogenase / enoyl-CoA hydratase / 3-hydroxybutyryl-CoA epimerase: CW740_09280; 3-hydroxyacyl-CoA dehydrogenase / enoyl-CoA hydratase / 3-hydroxybutyryl-CoA epimerase / enoyl-CoA isomerase: CW740_00070.
(19) (S)-3-Hydroxyoctanoyl-CoA <=> 3-Oxooctanoyl-CoA. (S)-3-Hydroxyoctanoyl-CoA + NAD+ <=> 3-Oxooctanoyl-CoA + NADH + H+ (R04745, EC 1.1.1.35). Catalysed by 3-hydroxyacyl-CoA dehydrogenase / enoyl-CoA hydratase / 3-hydroxybutyryl-CoA epimerase: CW740_09280; 3-hydroxyacyl-CoA dehydrogenase / enoyl-CoA hydratase / 3-hydroxybutyryl-CoA epimerase / enoyl-CoA isomerase: CW740_00070.
(20) 3-Oxooctanoyl-CoA <=> Hexanoyl-CoA + Acetyl-CoA. Hexanoyl-CoA + Acetyl-CoA <=> CoA + 3-Oxooctanoyl-CoA (R04747, EC 2.3.1.16). Catalysed by acetyl-CoA acyltransferase: CW740_00075, CW740_09285.
(21) Hexanoyl-CoA => trans-Hex-2-enoyl-CoA. Hexanoyl-CoA + FAD <=> trans-Hex-2-enoyl-CoA + FADH2 (R04751, EC 1.3.8.1, 1.3.99.-). Catalysed by butyryl-CoA dehydrogenase: CW740_05040; acyl-CoA dehydrogenase: fadE.
(22) trans-Hex-2-enoyl-CoA <=> (S)-Hydroxyhexanoyl-CoA. (S)-Hydroxyhexanoyl-CoA <=> trans-Hex-2-enoyl-CoA + H2O (R04749, EC 4.2.1.17). Catalysed by 3-hydroxyacyl-CoA dehydrogenase / enoyl-CoA hydratase / 3-hydroxybutyryl-CoA epimerase: CW740_09280; 3-hydroxyacyl-CoA dehydrogenase / enoyl-CoA hydratase / 3-hydroxybutyryl-CoA epimerase / enoyl-CoA isomerase: CW740_00070.
(23) (S)-Hydroxyhexanoyl-CoA <=> 3-Oxohexanoyl-CoA. (S)-Hydroxyhexanoyl-CoA + NAD+ <=> 3-Oxohexanoyl-CoA + NADH + H+ (R04748, EC 1.1.1.35). Catalysed by 3-hydroxyacyl-CoA dehydrogenase / enoyl-CoA hydratase / 3-hydroxybutyryl-CoA epimerase: CW740_09280; 3-hydroxyacyl-CoA dehydrogenase / enoyl-CoA hydratase / 3-hydroxybutyryl-CoA epimerase / enoyl-CoA isomerase: CW740_00070.
(24) 3-Oxohexanoyl-CoA <=> Butanoyl-CoA + Acetyl-CoA. Acetyl-CoA + Butanoyl-CoA <=> CoA + 3-Oxohexanoyl-CoA (R01177, EC 2.3.1.16, 2.3.1.9). Catalysed by acetyl-CoA C-acetyltransferase: CW740_05045; acetyl-CoA acyltransferase: CW740_00075, CW740_09285.
(25) Butanoyl-CoA <=> Crotonoyl-CoA. Butanoyl-CoA + FAD <=> FADH2 + Crotonoyl-CoA (R01175, EC 1.3.8.1, 1.3.99.-). Catalysed by butyryl-CoA dehydrogenase: CW740_05040; acyl-CoA dehydrogenase: fadE.
(26) Crotonoyl-CoA <=> (S)-3-Hydroxybutanoyl-CoA. (S)-3-Hydroxybutanoyl-CoA <=> Crotonoyl-CoA + H2O (R03026, EC 4.2.1.17). Catalysed by 3-hydroxyacyl-CoA dehydrogenase / enoyl-CoA hydratase / 3-hydroxybutyryl-CoA epimerase: CW740_09280; 3-hydroxyacyl-CoA dehydrogenase / enoyl-CoA hydratase / 3-hydroxybutyryl-CoA epimerase / enoyl-CoA isomerase: CW740_00070.
(27) (S)-3-Hydroxybutanoyl-CoA <=> Acetoacetyl-CoA. (S)-3-Hydroxybutanoyl-CoA + NAD+ <=> Acetoacetyl-CoA + NADH + H+ (R01975, EC 1.1.1.35). Catalysed by 3-hydroxyacyl-CoA dehydrogenase / enoyl-CoA hydratase / 3-hydroxybutyryl-CoA epimerase: CW740_09280; 3-hydroxyacyl-CoA dehydrogenase / enoyl-CoA hydratase / 3-hydroxybutyryl-CoA epimerase / enoyl-CoA isomerase: CW740_00070.
(28) Acetoacetyl-CoA <=> Acetyl-CoA. 2 Acetyl-CoA <=> CoA + Acetoacetyl-CoA (R00238, EC 2.3.1.16, 2.3.1.9). Catalysed by acetyl-CoA C-acetyltransferase: CW740_05045; acetyl-CoA acyltransferase: CW740_00075, CW740_09285.

[Reaction sequence 3 (genes listed for only part of it)]
(1) Acetyl-CoA => Malonyl-CoA. ATP + Acetyl-CoA + HCO3- <=> ADP + Orthophosphate + Malonyl-CoA (R00742, EC 6.4.1.2). Catalysed by acetyl-CoA carboxylase, biotin carboxylase subunit: accC (CW740_01025); acetyl-CoA carboxylase carboxyl transferase subunit alpha: CW740_08770; acetyl-CoA carboxylase carboxyl transferase subunit beta: CW740_06960; acetyl-CoA carboxylase biotin carboxyl carrier protein: CW740_01030.
(2) Malonyl-CoA => Malonyl-[acyl-carrier protein]. Malonyl-CoA + Acyl-carrier protein <=> CoA + Malonyl-[acyl-carrier protein] (R01626, EC 2.3.1.39). Catalysed by [acyl-carrier-protein] S-malonyltransferase: fabD (CW740_05685).
(3) From the substrate of step 1: Acetyl-CoA => Acetyl-[acyl-carrier protein]. Reaction R01624. No gene is listed for this step.
(4) Acetyl-[acyl-carrier protein] + Malonyl-[acyl-carrier protein] => Acetoacetyl-[acp]. Reaction R04355 (CW740_09815, CW740_12150, fabF, CW740_12165), as in step 1 of reaction sequence 1.
Alternative to steps 3-4: Acetyl-CoA + Malonyl-[acyl-carrier protein] => Acetoacetyl-[acp]. Acetyl-CoA + Malonyl-[acyl-carrier protein] <=> Acetoacetyl-[acp] + CoA + CO2 (R10707, EC 2.3.1.180). Catalysed by 3-oxoacyl-[acyl-carrier-protein] synthase III: CW740_05680.

[Further reactions]
Hexadecanoic acid => Palmitoyl-CoA. ATP + Hexadecanoic acid + CoA <=> AMP + Palmitoyl-CoA + Diphosphate (R01280, EC 6.2.1.3). Catalysed by long-chain-fatty-acid---CoA ligase: CW740_06495, CW740_06580.
Hexadecanoyl-[acp] => 3-Oxostearoyl-[acp]. Hexadecanoyl-[acp] + Malonyl-[acyl-carrier protein] <=> 3-Oxostearoyl-[acp] + Acyl-carrier protein + CO2 (R07762, EC 2.3.1.179, 2.3.1.41). Catalysed by 3-oxoacyl-[acyl-carrier-protein] synthase I: CW740_09815, CW740_12150; 3-oxoacyl-[acyl-carrier-protein] synthase II: fabF, CW740_12165.
3-Oxostearoyl-[acp] => (3R)-3-Hydroxyoctadecanoyl-[acyl-carrier protein]. 3-Oxostearoyl-[acp] + NADPH + H+ <=> (3R)-3-Hydroxyoctadecanoyl-[acyl-carrier protein] + NADP+ (R07763, EC 1.1.1.100). Catalysed by 3-oxoacyl-[acyl-carrier protein] reductase: CW740_01680, fabG, CW740_12160.
(3R)-3-Hydroxyoctadecanoyl-[acyl-carrier protein] => (2E)-Octadecenoyl-[acp]. (3R)-3-Hydroxyoctadecanoyl-[acyl-carrier protein] <=> (2E)-Octadecenoyl-[acp] + H2O (R07764, EC 2.3.1.-, 4.2.1.-). Catalysed by 3-hydroxyacyl-[acyl-carrier-protein] dehydratase: fabZ.
Links Stearoyl-CoA and Oleoyl-CoA. Stearoyl-CoA + 2 Ferrocytochrome b5 + Oxygen + 2 H+ <=> Oleoyl-CoA + 2 Ferricytochrome b5 + 2 H2O (R02222, EC 1.14.19.1). Catalysed by stearoyl-CoA desaturase (Delta-9 desaturase): CW740_05305, CW740_11130.

The pathway described above: Fatty acid metabolism - Kangiella profundi
KEGG pathway kpd01212
Class: Pathway map

[Modules complete in this genome]
beta-Oxidation, acyl-CoA synthesis (M00086)
Fatty acid biosynthesis, initiation (M00082)
Fatty acid biosynthesis, elongation (M00083)
beta-Oxidation (M00087)
